Path2Models BMID000000142715: Lipoic acid metabolism
Organism: Desulfitobacterium dehalogenans (strain ATCC 51507 / DSM 9161 / JW/IU-DC1)
2 reactions and 1 gene.
The model assigns no subsystems; reactions are grouped by the KEGG pathway of their KEGG reaction, so a group may be only a fragment of its pathway. Arrows are two-way because the pipeline did not curate directions.

reaction | equation | compartment | EC | gene rule | PMID
MNXR60509_i: R07771 | AMP + a [lipoyl-carrier protein] N6-lipoyl-L-lysine <=> lipoyl-AMP(1-) + apoprotein | intracellular | 2.7.7.63 | Desde_2342 | -
MNXR8719_i: ATP:lipoate adenylyltransferase | H(+) + lipoate + ATP <=> diphosphate(3-) + lipoyl-AMP(1-) | intracellular | 2.7.7.63 | Desde_2342 | -